glycogen degradation I in an organism or community that the file does not name
Subsystem of Rectum.out.p_ctg.gfa.seq.fa.len.circular.fa.160 (ParkinsonLab/ChickenGIT_modeling), a genome-scale metabolic model of an organism or community that the file does not name. It holds 9 reactions and 3 genes.

1. sucrose glucohydrolase (rxn00575_c0), EC 3.2.1.26, 3.2.1.48
   H2O + Sucrose → D-Glucose + D-Fructose  (cytosol)
   Genes: Rectum_out_p_ctg_gfa_seq_fa_len_circular_1127000_1123755

2. D-Ribose 1,5-phosphomutase (rxn00778_c0), EC 5.4.2.2, 2.7.5.1
   Ribose 1-phosphate ⇌ ribose-5-phosphate  (cytosol)
   Genes: Rectum_out_p_ctg_gfa_seq_fa_len_circular_1622161_1620587

3. alpha-D-Hexose 1-phosphate 1,6-phosphomutase (rxn02379_c0), EC 5.4.2.2, 2.7.5.1
   alpha-D-Hexose 1-phosphate ⇌ alpha-D-Hexose 6-phosphate  (cytosol)
   Genes: Rectum_out_p_ctg_gfa_seq_fa_len_circular_1622161_1620587

4. 1,4-alpha-D-Glucan:orthophosphate alpha-D-glucosyltransferase (rxn06096_c0), EC 2.4.1.1
   Phosphate + Starch → Glucose-1-phosphate + Amylose  (cytosol)
   Genes: Rectum_out_p_ctg_gfa_seq_fa_len_circular_277182_279257

5. alpha-D-Glucose 1-phosphate 1,6-phosphomutase (rxn00704_c0), EC 5.4.2.2, 2.7.5.1
   Glucose-1-phosphate ⇌ D-glucose-6-phosphate  (cytosol)
   Genes: Rectum_out_p_ctg_gfa_seq_fa_len_circular_1622161_1620587

6. glycogen phosphorylase (rxn10363_c0), EC 2.4.1.1
   Phosphate + branching glycogen ⇌ Glucose-1-phosphate + glycogen(n-1)branch  (cytosol)
   Genes: Rectum_out_p_ctg_gfa_seq_fa_len_circular_277182_279257

7. alpha-D-glucose 1,6-phosphomutase (rxn12204_c0), EC 5.4.2.2, 2.7.5.1
   Glucose-1-phosphate ⇌ beta-D-Glucose 6-phosphate  (cytosol)
   Genes: Rectum_out_p_ctg_gfa_seq_fa_len_circular_1622161_1620587

8. D-Ribose 1,5-phosphomutase (rxn15115_c0), EC 5.4.2.2, 2.7.5.1
   Ribose 1-phosphate ⇌ alpha-D-Ribose 5-phosphate  (cytosol)
   Genes: Rectum_out_p_ctg_gfa_seq_fa_len_circular_1622161_1620587

9. R06185 (rxn15594_c0), EC 2.4.1.1
   Phosphate + Dextrin → Glucose-1-phosphate + Amylose  (cytosol)
   Genes: Rectum_out_p_ctg_gfa_seq_fa_len_circular_277182_279257